One subsystem of GCA_900637515.1 (dienerlab/2026_strain_course), a genome-scale metabolic model of an organism or community that the file does not name: 4 reactions and 1 gene.

reaction | equation | compartment | EC | gene rule | PMID
D-glucose-6-phosphate aldose-ketose-isomerase | D-glucose-6-phosphate <=> D-fructose-6-phosphate | cytosol | 5.3.1.9 | LR134375_1_1234 | -
beta-D-Glucose 6-phosphate ketol-isomerase | beta-D-Glucose 6-phosphate <=> D-fructose-6-phosphate | cytosol | 5.3.1.9 | LR134375_1_1234 | -
alpha-D-Glucose 6-phosphate ketol-isomerase | D-glucose-6-phosphate <=> beta-D-Glucose 6-phosphate | cytosol | 5.3.1.9 | LR134375_1_1234 | -
alpha-D-Glucose 6-phosphate ketol-isomerase | 6-O-phosphonato-alpha-D-glucopyranose <=> 6-O-phosphonato-beta-D-fructofuranose | cytosol | 5.3.1.9 | LR134375_1_1234 | -

Subsystem: sucrose biosynthesis III